Aminoacyl-tRNA biosynthesis in Francisella tularensis subsp. tularensis (strain FSC 198)
Subsystem of Path2Models BMID000000141164, a genome-scale metabolic model of Francisella tularensis subsp. tularensis (strain FSC 198). It holds 23 reactions and 26 genes.
The model assigns no subsystems; reactions are grouped by the KEGG pathway of their KEGG reaction, so a group may be only a fragment of its pathway. Arrows are two-way because the pipeline did not curate directions.

- (6S)-5,6,7,8-tetrahydrofolate + N-formylmethionyl-tRNA(fMet) <=> 10-formyltetrahydrofolate(2-) + Met-tRNA(Met) in the intracellular. 10-Formyltetrahydrofolate:L-methionyl-tRNA N-formyltransferase (EC 2.1.2.9), encoded by FTF0925. KEGG R03940.
- H(+) + diphosphate(3-) + AMP + Met-tRNA(Met) <=> ATP + L-methionine zwitterion + tRNA(Met) in the intracellular. L-Methionine:tRNAMet ligase (AMP-forming) (EC 6.1.1.10), encoded by FTF1290. KEGG R03659.
- H(+) + ATP + L-cysteine zwitterion + tRNA(Cys) <=> diphosphate(3-) + AMP + L-cysteinyl-tRNA(Cys) in the intracellular. L-Cysteine:tRNA(Cys) ligase (AMP-forming) (EC 6.1.1.16), encoded by FTF1616. KEGG R03650.
- ATP + L-glutamate + tRNA(Glu) <=> diphosphate(3-) + AMP + L-glutamyl-tRNA(Glu) in the intracellular. L-glutamate:tRNA(Glu) ligase (AMP-forming) (EC 6.1.1.17, 6.1.1.24), encoded by FTF0307. KEGG R05578.
- H2O + ATP + L-glutamine zwitterion + L-glutamyl-tRNA(Glu) <=> 2 H(+) + ADP + L-glutamate + Gln-tRNA(Gln) + phosphate in the intracellular. Glu-tRNA(Gln):L-glutamine amido-ligase(ADP-forming) (EC 6.3.5.7), encoded by FTF0019 or FTF0020 or FTF0021. KEGG R03905.
- H(+) + diphosphate(3-) + AMP + Gln-tRNA(Gln) <=> ATP + L-glutamine zwitterion + tRNA(Gln) in the intracellular. L-Glutamine:tRNA(Gln) ligase (AMP-forming) (EC 6.1.1.18), encoded by FTF0448c. KEGG R03652.
- H2O + ATP + L-glutamine zwitterion + L-aspartyl-tRNA(Asn) <=> 2 H(+) + ADP + L-glutamate + Asn-tRNA(Asn) + phosphate in the intracellular. Asp-tRNA(Asn):L-glutamine amido-ligase (ADP-forming) (EC 6.3.5.6), encoded by FTF0019 or FTF0020 or FTF0021. KEGG R04212.
- H(+) + diphosphate(3-) + AMP + L-isoleucyl-tRNA(Ile) <=> L-isoleucine zwitterion + ATP + tRNA(Ile) in the intracellular. L-Isoleucine:tRNA(Ile) ligase (AMP-forming) (EC 6.1.1.5), encoded by FTF0915c. KEGG R03656.
- H(+) + diphosphate(3-) + AMP + L-histidyl-tRNA(His) <=> L-histidine zwitterion + ATP + tRNA(His) in the intracellular. L-Histidine:tRNA(His) ligase (AMP-forming) (EC 6.1.1.21), encoded by FTF0052. KEGG R03655.
- H(+) + diphosphate(3-) + AMP + L-phenylalanyl-tRNA(Phe) <=> ATP + tRNA(Phe) + L-phenylalanine in the intracellular. L-Phenylalanine:tRNA(Ala) ligase (AMP-forming) (EC 6.1.1.20), encoded by FTF1002c or FTF1003c. KEGG R03660.
- 2 H(+) + diphosphate(3-) + AMP + Arg-tRNA(Arg) <=> ATP + L-argininium(1+) + tRNA(Arg) in the intracellular. L-Arginine:tRNA(Arg) ligase (AMP-forming) (EC 6.1.1.19), encoded by FTF0466c. KEGG R03646.
- H(+) + diphosphate(3-) + AMP + glycyl-tRNA(Gly) <=> glycine + ATP + tRNA(Gly) in the intracellular. glycine:tRNA(Gly) ligase (AMP-forming) (EC 6.1.1.14), encoded by FTF0419 or FTF0764. KEGG R03654.
- ATP + L-aspartate(1-) + tRNA(Asp) <=> diphosphate(3-) + AMP + L-aspartyl-tRNA(Asn) in the intracellular. L-Aspartate:tRNA(Asp) ligase (AMP-forming) (EC 6.1.1.12, 6.1.1.23), encoded by FTF0007. KEGG R05577.
- H(+) + diphosphate(3-) + AMP + L-seryl-tRNA(Ser) <=> ATP + L-serine + tRNA(Ser) in the intracellular. L-Serine:tRNA(Ser) ligase (AMP-forming) (EC 6.1.1.11), encoded by FTF1330. KEGG R03662.
- H(+) + ATP + L-serine + tRNA(Sec) <=> diphosphate(3-) + AMP + L-seryl-tRNA(Sec) in the intracellular. L-serine:tRNASec ligase (AMP-forming) (EC 6.1.1.11), encoded by FTF1330. KEGG R08218.
- H(+) + diphosphate(3-) + AMP + L-valyl-tRNA(Val) <=> L-valine zwitterion + ATP + tRNA(Val) in the intracellular. L-Valine:tRNAVal ligase (AMP-forming) (EC 6.1.1.9), encoded by FTF0299. KEGG R03665.
- H(+) + diphosphate(3-) + AMP + Ala-tRNA(Ala) <=> ATP + L-alanine zwitterion + tRNA(Ala) in the intracellular. L-Alanine:tRNA(Ala) ligase (AMP-forming) (EC 6.1.1.7), encoded by FTF1096c. KEGG R03038.
- H(+) + ATP + L-lysinium(1+) + MNXM95609 <=> diphosphate(3-) + AMP + L-lysyl-tRNA(Lys) in the intracellular. L-Lysine:tRNALys ligase (AMP-forming) (EC 6.1.1.6), encoded by FTF0192 or FTF0476c. KEGG R03658.
- H(+) + diphosphate(3-) + AMP + Leu-tRNA(Leu) <=> L-leucine zwitterion + ATP + tRNA(Leu) in the intracellular. L-Leucine:tRNA(Leu) ligase (AMP-forming) (EC 6.1.1.4), encoded by FTF0990. KEGG R03657.
- H(+) + diphosphate(3-) + AMP + L-threonyl-tRNA(Thr) <=> L-threonine zwitterion + ATP + tRNA(Thr) in the intracellular. L-Threonine:tRNA(Thr) ligase (AMP-forming) (EC 6.1.1.3), encoded by FTF0817. KEGG R03663.
- H(+) + diphosphate(3-) + AMP + L-tryptophyl-tRNA(Trp) <=> ATP + tRNA(Trp) + L-tryptophan zwitterion in the intracellular. L-Tryptophan -tRNA(Trp) ligase (AMP-forming) (EC 6.1.1.2), encoded by FTF1488. KEGG R03664.
- H(+) + diphosphate(3-) + AMP + L-tyrosyl-tRNA(Tyr) <=> ATP + L-tyrosine zwitterion + tRNA(Tyr) in the intracellular. L-Tyrosine:tRNA(Tyr) ligase (AMP-forming) (EC 6.1.1.1), encoded by FTF0691. KEGG R02918.
- H(+) + diphosphate(3-) + AMP + L-prolyl-tRNA(Pro) <=> L-proline + ATP + tRNA(Pro) in the intracellular. L-proline:tRNA(Pro) ligase (AMP-forming) (EC 6.1.1.15), encoded by FTF1412. KEGG R03661.